gluconeogenesis I in an organism or community that the file does not name
Subsystem of ecoli_k12 (kshitijtandon/fisabio-gapseq-workshop), a genome-scale metabolic model of an organism or community that the file does not name. It holds 23 reactions and 18 genes.

1. (S)-malate:NAD+ oxidoreductase (decarboxylating) (rxn00159_c0), EC 1.1.1.38
   NAD + L-Malate -> CO2 + Pyruvate + NADH  (cytosol)
   Genes: NP_415996.2

2. ATP:pyruvate,water phosphotransferase (rxn00147_c0), EC 2.7.9.2
   H2O + Pyruvate + ATP -> Phosphate + 3 H+ + AMP + Phosphoenolpyruvate  (cytosol)
   Genes: NP_416217.1

3. ATP:oxaloacetate carboxy-lyase (transphosphorylating;phosphoenolpyruvate-forming) (rxn00247_c0), EC 4.1.1.49
   ATP + Oxaloacetate <-> CO2 + ADP + Phosphoenolpyruvate  (cytosol)
   Genes: NP_417862.1

4. 2-phospho-D-glycerate hydro-lyase (phosphoenolpyruvate-forming) (rxn00459_c0), EC 4.2.1.11
   2-Phospho-D-glycerate <-> H2O + Phosphoenolpyruvate  (cytosol)
   Genes: NP_417259.1

5. (S)-Malate:NADP+ oxidoreductase(oxaloacetate-decarboxylating) (rxn00161_c0), EC 1.1.1.40
   NADP + L-Malate -> CO2 + Pyruvate + NADPH  (cytosol)
   Genes: NP_416958.1

6. (S)-malate:NAD+ oxidoreductase (rxn00248_c0), EC 1.1.1.37
   NAD + L-Malate <-> H+ + NADH + Oxaloacetate  (cytosol)
   Genes: NP_417703.1

7. oxaloacetate carboxy-lyase (pyruvate-forming) (rxn00162_c0), EC 1.1.1.38
   H+ + Oxaloacetate -> CO2 + Pyruvate  (cytosol)
   Genes: NP_416364.1 or NP_415996.2 or NP_416958.1

8. D-Fructose-1,6-bisphosphate 1-phosphohydrolase (rxn00549_c0), EC 3.1.3.11
   H2O + D-fructose-1,6-bisphosphate -> Phosphate + D-fructose-6-phosphate  (cytosol)
   Genes: NP_417405.1 or NP_418360.1 or NP_418653.1

9. D-glucose-6-phosphate aldose-ketose-isomerase (rxn00558_c0), EC 5.3.1.9
   D-glucose-6-phosphate <-> D-fructose-6-phosphate  (cytosol)
   Genes: NP_418449.1

10. beta-D-Glucose 6-phosphate ketol-isomerase (rxn02380_c0), EC 5.3.1.9
   beta-D-Glucose 6-phosphate <-> D-fructose-6-phosphate  (cytosol)
   Genes: NP_418449.1

11. D-fructose-1,6-bisphosphate D-glyceraldehyde-3-phosphate-lyase (glycerone-phosphate-forming) (rxn00786_c0), EC 4.1.2.13, 4.1.2.7
   D-fructose-1,6-bisphosphate <-> Glycerone-phosphate + Glyceraldehyde3-phosphate  (cytosol)
   Genes: NP_416600.4

12. D-glyceraldehyde-3-phosphate aldose-ketose-isomerase (rxn00747_c0), EC 5.3.1.1
   Glyceraldehyde3-phosphate <-> Glycerone-phosphate  (cytosol)
   Genes: NP_418354.1

13. Sedoheptulose 1,7-bisphosphate D-glyceraldehyde-3-phosphate-lyase (rxn01334_c0), EC 4.1.2.13, 4.1.2.7
   Sedoheptulose 1,7-bisphosphate <-> Glycerone-phosphate + D-Erythrose4-phosphate  (cytosol)
   Genes: NP_416600.4

14. D-Fructose 1-phosphate D-glyceraldehyde-3-phosphate-lyase (rxn01870_c0), EC 4.1.2.13, 4.1.2.7
   D-fructose-1-phosphate <-> Glycerone-phosphate + D-Glyceraldehyde  (cytosol)
   Genes: NP_416600.4

15. beta-D-fructose-1,6-bisphosphate D-glyceraldehyde-3-phosphate-lyase (glycerone-phosphate-forming) (rxn15116_c0), EC 4.1.2.13, 4.1.2.7
   1,6-di-O-phosphonato-beta-D-fructofuranose <-> Glycerone-phosphate + Glyceraldehyde3-phosphate  (cytosol)
   Genes: NP_416600.4

16. D-Glyceraldehyde-3-phosphate:NAD+ oxidoreductase(phosphorylating) (rxn00781_c0), EC 1.2.1.12
   Phosphate + NAD + Glyceraldehyde3-phosphate <-> H+ + NADH + 1,3-Bisphospho-D-glycerate  (cytosol)
   Genes: NP_416293.1 or NP_417402.1

17. ATP:3-phospho-D-glycerate 1-phosphotransferase (rxn01100_c0), EC 2.7.2.3
   ATP + 3-Phosphoglycerate <-> ADP + 1,3-Bisphospho-D-glycerate  (cytosol)
   Genes: NP_417401.1

18. 2-Phospho-D-glycerate 2,3-phosphomutase (rxn01106_c0), EC 5.4.2.12
   2-Phospho-D-glycerate <-> 3-Phosphoglycerate  (cytosol)
   Genes: NP_415276.1 or NP_418069.1

19. alpha-D-Glucose 6-phosphate ketol-isomerase (rxn01977_c0), EC 5.3.1.9
   D-glucose-6-phosphate <-> beta-D-Glucose 6-phosphate  (cytosol)
   Genes: NP_418449.1

20. 3-Phospho-D-erythronate hydro-lyase (rxn02936_c0), EC 4.2.1.11
   3-Phospho-D-erythronate <-> H2O + Phosphoenol-4-deoxy-3-tetrulosonate  (cytosol)
   Genes: NP_417259.1

21. alpha-D-Glucose 6-phosphate ketol-isomerase (rxn15364_c0), EC 5.3.1.9
   6-O-phosphonato-alpha-D-glucopyranose <-> 6-O-phosphonato-beta-D-fructofuranose  (cytosol)
   Genes: NP_418449.1

22. beta-D-Fructose 1,6-bisphosphate 1-phosphohydrolase (rxn15494_c0), EC 3.1.3.11
   H2O + 1,6-di-O-phosphonato-beta-D-fructofuranose -> Phosphate + 6-O-phosphonato-beta-D-fructofuranose  (cytosol)
   Genes: NP_417405.1 or NP_418360.1 or NP_418653.1

23. Fructose-bisphosphatase (rxn33589_c0), EC 3.1.3.11
   H2O + 1,6-di-O-phosphonato-beta-D-fructofuranose -> Phosphate + D-fructose-6-phosphate  (cytosol)
   Genes: NP_417405.1 or NP_418360.1 or NP_418653.1

Genes: NP_416217.1, NP_415996.2, NP_416958.1, NP_416364.1, NP_417862.1, NP_417703.1, NP_417259.1, NP_417405.1, NP_418360.1, NP_418653.1, NP_418449.1, NP_418354.1, NP_416293.1, NP_417402.1, NP_416600.4, NP_417401.1, NP_415276.1, NP_418069.1